One subsystem of AGORA2 Helicobacter pylori GAMchJs124i, a genome-scale metabolic model of Helicobacter pylori GAMchJs124i, version 2.01: 12 reactions and 18 genes.
Reactions are grouped by the subsystem they have in other AGORA2 strains.

1. Acetyl Coenzyme A C-Acetyltransferase, EC 2.3.1.9
   2 Acetyl-CoA <-> Acetoacetyl-CoA + CoA  (cytoplasm)
   Genes: HMPREF1434_RS04775 or WP_025450584.1 or HMPREF1434_RS04775

2. anthranilate synthase, EC 4.1.3.27
   chorismate + L-glutamine -> anthranilate + L-glutamate + H+ + Pyruvate  (cytoplasm)
   Genes: 1159062.3.1165_2.peg or 1159062.3.1166_1.peg

3. anthranilate phosphoribosyltransferase, EC 2.4.2.18
   anthranilate + 5-Phospho-alpha-D-ribose 1-diphosphate -> Diphosphate + N-(5-Phospho-D-ribosyl)anthranilate  (cytoplasm)
   Genes: 1159062.3.1164_5.peg

4. phosphoribosylanthranilate isomerase, EC 5.3.1.24
   N-(5-Phospho-D-ribosyl)anthranilate <-> 1-(2-Carboxyphenylamino)-1-deoxy-D-ribulose 5-phosphate  (cytoplasm)
   Genes: 1159062.3.1163_9_6.peg

5. indole-3-glycerol-phosphate synthase, EC 4.1.1.48
   1-(2-Carboxyphenylamino)-1-deoxy-D-ribulose 5-phosphate + H+ -> C-(3-Indolyl)-glycerol 3-phosphate + CO2 + H2O  (cytoplasm)
   Genes: 1159062.3.1163_9_6.peg

6. tryptophan synthase (indoleglycerol phosphate), EC 4.2.1.20
   C-(3-Indolyl)-glycerol 3-phosphate + L-serine -> Glyceraldehyde 3-phosphate + H2O + L-tryptophan  (cytoplasm)
   Genes: 1159062.3.1161_10.peg or 1159062.3.1162_11.peg

7. (1S,2R)-1-C-(indol-3-yl)glycerol 3-phosphate, EC 4.2.1.20
   C-(3-Indolyl)-glycerol 3-phosphate <-> Glyceraldehyde 3-phosphate + Indole  (cytoplasm)
   Genes: (HMPREF1434_RS03580 and HMPREF1434_RS03585) or HMPREF1434_RS08900

8. tryptophan synthase (indole), EC 4.2.1.122, 4.2.1.20
   Indole + L-serine -> H2O + L-tryptophan  (cytoplasm)
   Genes: (HMPREF1434_RS03580 and HMPREF1434_RS03585) or HMPREF1434_RS08900

9. anthranilate synthase 2, EC 4.1.3.27
   chorismate + Ammonium -> anthranilate + H2O + H+ + Pyruvate  (cytoplasm)
   Genes: HMPREF1434_RS03605 and HMPREF1434_RS03600

10. 5-(2-Formylethyl)-4,6-dihydroxypicolinate: NADP+ Oxidoreductase
   5-(beta-Formylethyl)-4,6-dihydroxypicolinate + H2O + NADP+ <-> 5-(beta-Carboxyethyl)-4,6-dihydroxypicolinate + 2 H+ + NADPH  (cytoplasm)
   Genes: WP_001978053.1 or HMPREF1434_RS08070

11. 5-(2-Formylethyl)-4,6-dihydroxypicolinate: NAD+ Oxidoreductase
   5-(beta-Formylethyl)-4,6-dihydroxypicolinate + H2O + NAD+ <-> 5-(beta-Carboxyethyl)-4,6-dihydroxypicolinate + 2 H+ + NADH  (cytoplasm)
   Genes: WP_001978053.1 or HMPREF1434_RS08070

12. Catalase, EC 1.11.1.6
   2 3-hydroxyanthranilate + 4 O2 -> Cinnavalininate + 2 Hydrogen peroxide + 4 H+ + 2 superoxide  (cytoplasm)
   Genes: HMPREF1434_RS06340 or HMPREF1434_RS10120 or WP_001977505.1

Genes: HMPREF1434_RS04775, WP_025450584.1, 1159062.3.1164_5.peg, 1159062.3.1165_2.peg, 1159062.3.1166_1.peg, HMPREF1434_RS03605, HMPREF1434_RS03600, WP_001978053.1, HMPREF1434_RS08070, HMPREF1434_RS06340, HMPREF1434_RS10120, WP_001977505.1, 1159062.3.1163_9_6.peg, 1159062.3.1161_10.peg, 1159062.3.1162_11.peg, HMPREF1434_RS03580, HMPREF1434_RS03585, HMPREF1434_RS08900

Subsystem: Tryptophan metabolism